Pathway: Glycerophospholipid metabolism - Campylobacter jejuni subsp. jejuni 00-2425
KEGG pathway cjei00564
Organism: Campylobacter jejuni subsp. jejuni 00-2425 (Prokaryotes > Bacteria > Campylobacterota > Campylobacter)
Projected from a reference pathway through KEGG orthologs, so not all of it need apply to this organism.
Class: Metabolism > Lipid metabolism

[Phosphatidylethanolamine (PE) biosynthesis, PA => PS => PE (module M00093, complete in this genome)]
Step 1: Phosphatidate => CDP-diacylglycerol. CTP + Phosphatidate <=> Diphosphate + CDP-diacylglycerol (R01799, EC 2.7.7.41). Catalysed by phosphatidate cytidylyltransferase: N135_01435.
Step 2: CDP-diacylglycerol => Phosphatidylserine. CDP-diacylglycerol + L-Serine <=> CMP + Phosphatidylserine (R01800, EC 2.7.8.8). Catalysed by CDP-diacylglycerol---serine O-phosphatidyltransferase: N135_01151.
Step 3: Phosphatidylserine => Phosphatidylethanolamine. Phosphatidylserine <=> Phosphatidylethanolamine + CO2 (R02055, EC 4.1.1.65). Catalysed by phosphatidylserine decarboxylase: N135_00890, N135_01152.

[Further reactions]
* 1,2-Diacyl-sn-glycerol => Phosphatidate. ATP + 1,2-Diacyl-sn-glycerol <=> ADP + Phosphatidate (R02240, EC 2.7.1.107). Catalysed by diacylglycerol kinase (ATP): N135_00149.
* Phosphatidylcholine => 1-Acyl-sn-glycero-3-phosphocholine. Phosphatidylcholine + H2O <=> 1-Acyl-sn-glycero-3-phosphocholine + Fatty acid (R01315, EC 3.1.1.4). Catalysed by phospholipase A1/A2: N135_01439.
* Phosphatidylcholine => 2-Acyl-sn-glycero-3-phosphocholine. Phosphatidylcholine + H2O <=> 2-Acyl-sn-glycero-3-phosphocholine + Fatty acid (R01316, EC 3.1.1.32). Catalysed by phospholipase A1/A2: N135_01439.
* sn-Glycerol 3-phosphate <=> Glycerone phosphate. sn-Glycerol 3-phosphate + NAD+ <=> Glycerone phosphate + NADH + H+ (R00842, EC 1.1.1.94). Catalysed by glycerol-3-phosphate dehydrogenase (NAD(P)+): N135_01230.
* 1-Acyl-sn-glycerol 3-phosphate => Phosphatidate. Phosphatidate + CoA <=> 1-Acyl-sn-glycerol 3-phosphate + Acyl-CoA (R02241, EC 2.3.1.51). Catalysed by 1-acyl-sn-glycerol-3-phosphate acyltransferase: N135_00566.
* sn-Glycerol 3-phosphate <=> Glycerone phosphate. sn-Glycerol 3-phosphate + NADP+ <=> Glycerone phosphate + NADPH + H+ (R00844, EC 1.1.1.94). Catalysed by glycerol-3-phosphate dehydrogenase (NAD(P)+): N135_01230.
* sn-Glycerol 3-phosphate => 1-Acyl-sn-glycerol 3-phosphate. Acyl phosphate + sn-Glycerol 3-phosphate <=> 1-Acyl-sn-glycerol 3-phosphate + Orthophosphate (R12241, EC 2.3.1.275). Catalysed by acyl phosphate:glycerol-3-phosphate acyltransferase: N135_00402.
* Phosphatidylserine => 2-Acyl-sn-glycero-3-phosphoserine. Phosphatidylserine + H2O <=> 2-Acyl-sn-glycero-3-phosphoserine + Fatty acid (R04034, EC 3.1.1.32). Catalysed by phospholipase A1/A2: N135_01439.
* Phosphatidylethanolamine => 1-Acyl-sn-glycero-3-phosphoethanolamine. Phosphatidylethanolamine + H2O <=> 1-Acyl-sn-glycero-3-phosphoethanolamine + Fatty acid (R02053, EC 3.1.1.4). Catalysed by phospholipase A1/A2: N135_01439.
* Phosphatidylethanolamine => 2-Acyl-sn-glycero-3-phosphoethanolamine. Phosphatidylethanolamine + H2O <=> 2-Acyl-sn-glycero-3-phosphoethanolamine + Fatty acid (R02054, EC 3.1.1.32). Catalysed by phospholipase A1/A2: N135_01439.
* 2-Acyl-sn-glycero-3-phosphoethanolamine => Phosphatidylethanolamine. Acyl-[acyl-carrier protein] + 2-Acyl-sn-glycero-3-phosphoethanolamine <=> Acyl-carrier protein + Phosphatidylethanolamine (R04864, EC 2.3.1.40). Catalysed by acyl-[acyl-carrier-protein]-phospholipid O-acyltransferase / long-chain-fatty-acid--[acyl-carrier-protein] ligase: N135_00976.
* CDP-diacylglycerol => Phosphatidylglycerophosphate. CDP-diacylglycerol + sn-Glycerol 3-phosphate <=> CMP + Phosphatidylglycerophosphate (R01801, EC 2.7.8.5). Catalysed by CDP-diacylglycerol---glycerol-3-phosphate 3-phosphatidyltransferase: N135_01102.
* Phosphatidylglycerophosphate => Phosphatidylglycerol. Phosphatidylglycerophosphate + H2O <=> Phosphatidylglycerol + Orthophosphate (R02029, EC 3.1.3.27). Catalysed by phosphatidylglycerophosphatase A: N135_01692.

[Modules complete in this genome]
* Phosphatidylethanolamine (PE) biosynthesis, PA => PS => PE (M00093)
